ecoli_k12-draft (kshitijtandon/fisabio-gapseq-workshop): pyruvate fermentation to (R)-acetoin II
Organism: an organism or community that the file does not name
7 reactions and 6 genes.

1. pyruvate:pyruvate acetaldehydetransferase (decarboxylating), EC 2.2.1.6, 4.1.3.18
   H+ + 2 Pyruvate => CO2 + ALCTT  (cytosol)
   Genes: NP_414620.1 and (NP_415040.1 or NP_415392.1 or NP_418127.1 or YP_025294.2)

2. 2-Acetolactate pyruvate-lyase (carboxylating), EC 2.2.1.6, 4.1.3.18
   ALCTT + TPP <=> Pyruvate + 2-Hydroxyethyl-ThPP  (cytosol)
   Genes: NP_414620.1 and (NP_415040.1 or NP_415392.1 or NP_418127.1 or YP_025294.2)

3. pyruvate:thiamin diphosphate acetaldehydetransferase (decarboxylating), EC 1.2.4.1
   H+ + Pyruvate + TPP => CO2 + 2-Hydroxyethyl-ThPP  (cytosol)
   Genes: NP_414620.1 and NP_414656.1 and (NP_415040.1 or NP_415392.1 or NP_418127.1 or YP_025294.2)

4. (S)-2-Aceto-2-hydroxybutanoate pyruvate-lyase (carboxylating), EC 2.2.1.6, 4.1.3.18
   2-Hydroxyethyl-ThPP + 2-Oxobutyrate <=> TPP + 2-Aceto-2-hydroxybutanoate  (cytosol)
   Genes: NP_414620.1 and (NP_415040.1 or NP_415392.1 or NP_418127.1 or YP_025294.2)

5. (S)-2-Acetolactate pyruvate-lyase (carboxylating), EC 2.2.1.6, 4.1.3.18
   TPP + (2S)-2-hydroxy-2-methyl-3-oxobutanoate <=> Pyruvate + 2-Hydroxyethyl-ThPP  (cytosol)
   Genes: NP_414620.1 and (NP_415040.1 or NP_415392.1 or NP_418127.1 or YP_025294.2)

6. pyruvate:2-oxobutanoate acetaldehydetransferase (decarboxylating), EC 2.2.1.6, 4.1.3.18
   H+ + Pyruvate + 2-Oxobutyrate => CO2 + 2-Aceto-2-hydroxybutanoate  (cytosol)
   Genes: NP_414620.1 and (NP_415040.1 or NP_415392.1 or NP_418127.1 or YP_025294.2)

7. pyruvate:pyruvate acetaldehydetransferase (decarboxylating), EC 2.2.1.6, 4.1.3.18
   H+ + 2 Pyruvate => CO2 + (2S)-2-hydroxy-2-methyl-3-oxobutanoate  (cytosol)
   Genes: NP_414620.1 and (NP_415040.1 or NP_415392.1 or NP_418127.1 or YP_025294.2)

Genes: NP_414620.1, NP_415040.1, NP_415392.1, NP_418127.1, YP_025294.2, NP_414656.1